Path2Models BMID000000142627: Purine metabolism
Organism: Psychromonas sp. CNPT3
86 reactions and 63 genes.
The model assigns no subsystems; reactions are grouped by the KEGG pathway of their KEGG reaction, so a group may be only a fragment of its pathway. Arrows are two-way because the pipeline did not curate directions.

reaction | equation | compartment | EC | gene rule | PMID
ATP:pyruvate 2-O-phosphotransferase | pyruvate + ATP <-> H(+) + ADP + phosphoenolpyruvate | intracellular | 2.7.1.40 | PCNPT3_00520 or PCNPT3_05300 or PCNPT3_09725 or PCNPT3_01525 or PCNPT3_07755 | -
GTP:pyruvate 2-O-phosphotransferase | H(+) + pyruvate + GTP <-> H(+) + GDP(2-) + phosphoenolpyruvate | intracellular | 2.7.1.40 | PCNPT3_00520 or PCNPT3_05300 or PCNPT3_09725 or PCNPT3_01525 | -
2'-Deoxyguanosine 5'-diphosphate:oxidized-thioredoxin 2'-oxidoreductase | thioredoxin + GDP(2-) <-> thioredoxin disulfide + H2O + dGDP | intracellular | 1.17.4.1 | PCNPT3_03295 or PCNPT3_03300 or PCNPT3_12355 or PCNPT3_12360 | -
ATP:dGMP phosphotransferase | dGDP + ADP <-> ATP + dGMP(2-) | intracellular | 2.7.4.12, 2.7.4.8 | PCNPT3_00765 | -
2'-Deoxyguanosine 5'-monophosphate phosphohydrolase | H2O + dGMP(2-) <-> 2'-deoxyguanosine + phosphate | intracellular | 3.1.3.2, 3.1.3.31, 3.1.3.5, 3.1.3.6, 3.6.1.11 | PCNPT3_10035 | -
Deoxyguanosine:orthophosphate ribosyltransferase | guanine + 2-deoxy-alpha-D-ribose 1-phosphate(2-) <-> 2'-deoxyguanosine + phosphate | intracellular | 2.4.2.1, 2.4.2.4 | PCNPT3_10980 | -
dGTP triphosphohydrolase | H2O + dGTP(3-) <-> H(+) + triphosphate(4-) + 2'-deoxyguanosine | intracellular | 3.1.5.1 | PCNPT3_04410 | -
ATP:deoxyguanosine 5'-phosphotransferase | H(+) + dGMP(2-) + ADP <-> ATP + 2'-deoxyguanosine | intracellular | 2.7.1.113, 2.7.1.74 | PCNPT3_10035 | -
2'-Deoxyguanosine 5'-triphosphate diphosphohydrolase | H2O + dGTP(3-) <-> H(+) + diphosphate(3-) + dGMP(2-) | intracellular | 3.5.4.25, 3.6.1.-, 3.6.1.19, 3.6.1.23, 3.6.1.55, 3.6.1.56 | PCNPT3_01555 | -
5-phosphoribosylamine:diphosphate phospho-alpha-D-ribosyltransferase (glutamate-amidating) | H2O + L-glutamine zwitterion + 5-phosphoribosyl diphosphate <-> diphosphate(3-) + 5-phosphonato-D-ribosylaminium(1-) + L-glutamate | intracellular | 2.4.2.14 | PCNPT3_06015 | -
Xanthosine-5'-phosphate:L-glutamine amido-ligase (AMP-forming) | H2O + 5'-xanthylate(2-) + ATP + L-glutamine zwitterion <-> 2 H(+) + diphosphate(3-) + GMP(3-) + AMP + L-glutamate | intracellular | 6.3.4.1, 6.3.5.2 | PCNPT3_10115 | -
5'-Phosphoribosylformylglycinamide:L-glutamine amido-ligase (ADP-forming) | H2O + ATP + L-glutamine zwitterion + N(2)-formyl-N(1)-(5-phospho-D-ribosyl)glycinamide(2-) <-> H(+) + 2-(Formamido)-N1-(5-prime-phosphoribosyl)acetamidine + ADP + L-glutamate + phosphate | intracellular | 6.3.5.3 | PCNPT3_01545 | -
2-(Formamido)-N1-(5-phosphoribosyl)acetamidine cyclo-ligase (ADP-forming) | H(+) + ATP + 2-(Formamido)-N1-(5-prime-phosphoribosyl)acetamidine <-> H(+) + 5-amino-1-(5-phosphonato-D-ribosyl)imidazol-3-ium + ADP + phosphate | intracellular | 6.3.3.1 | PCNPT3_03980 | -
Xanthosine-5'-phosphate:ammonia ligase (AMP-forming) | 2 H(+) + diphosphate(3-) + GMP(3-) + AMP <-> NH4(+) + 5'-xanthylate(2-) + ATP | intracellular | 6.3.4.1, 6.3.5.2 | PCNPT3_10115 | -
Deoxyadenosine aminohydrolase | H(+) + H2O + 2'-deoxyadenosine <-> NH4(+) + 2'-deoxyinosine | intracellular | 3.5.4.17, 3.5.4.4 | PCNPT3_09555 | -
Deoxyinosine:orthophosphate ribosyltransferase | hypoxanthine + 2-deoxy-alpha-D-ribose 1-phosphate(2-) <-> phosphate + 2'-deoxyinosine | intracellular | 2.4.2.1, 2.4.2.4 | PCNPT3_10980 | -
Adenosine aminohydrolase | H(+) + H2O + adenosine <-> NH4(+) + inosine | intracellular | 3.5.4.4 | PCNPT3_09555 | -
ATP:inosine 5'-phosphotransferase | H(+) + IMP(2-) + ADP <-> ATP + inosine | intracellular | 2.7.1.73 | PCNPT3_05715 | -
Inosine 5'-monophosphate phosphohydrolase | inosine + phosphate <-> IMP(2-) + H2O | intracellular | 3.1.3.1, 3.1.3.31, 3.1.3.5 | PCNPT3_10035 | -
IMP:L-aspartate ligase (GDP-forming) | H(+) + IMP(2-) + L-aspartate(1-) + GTP <-> 2 H(+) + GDP(2-) + N(6)-(1,2-dicarboxylatoethyl)-AMP(4-) + phosphate | intracellular | 6.3.4.4 | PCNPT3_02225 | -
N6-(1,2-dicarboxyethyl)AMP AMP-lyase (fumarate-forming) | AMP + fumarate(2-) <-> N(6)-(1,2-dicarboxylatoethyl)-AMP(4-) | intracellular | 4.3.2.2 | PCNPT3_09845 | -
ATP:GMP phosphotransferase | H(+) + GMP(3-) + ATP <-> GDP(2-) + ADP | intracellular | 2.7.4.8 | PCNPT3_00765 | -
polyribonucleotide:phosphate guanylyltransferase | A 3'-phosphopolynucleotide + phosphate <-> GDP(2-) + A 3'-phosphopolynucleotide | intracellular | 2.7.7.8 | PCNPT3_09080 | -
polyribonucleotide:phosphate adenylyltransferase | A 3'-phosphopolynucleotide + phosphate <-> A 3'-phosphopolynucleotide + ADP | intracellular | 2.7.7.8 | PCNPT3_09080 | -
ATP:polynucleotide adenylyltransferase | ATP + A 3'-phosphopolynucleotide <-> diphosphate(3-) + A 3'-phosphopolynucleotide | intracellular | 2.7.7.19, 2.7.7.48, 2.7.7.6 | PCNPT3_00760 or PCNPT3_01155 or PCNPT3_11995 or PCNPT3_12000 | -
GTP:RNA guanylyltransferase (DNA-directed) | A 3'-phosphopolynucleotide + GTP <-> diphosphate(3-) + A 3'-phosphopolynucleotide | intracellular | 2.7.7.48, 2.7.7.6 | PCNPT3_00760 or PCNPT3_01155 or PCNPT3_11995 or PCNPT3_12000 | -
ATP diphosphate-lyase (cyclizing; 3',5'-cyclic-AMP-forming) | ATP <-> diphosphate(3-) + 3',5'-cyclic AMP(1-) | intracellular | 4.6.1.1 | PCNPT3_00395 | -
Deoxyadenosine 5'-triphosphate:DNA deoxynucleotidyltransferase (DNA-directed) | diphosphate(3-) + DNA <-> dATP + DNA | intracellular | 2.7.7.7 | PCNPT3_00010 or PCNPT3_01755 or PCNPT3_01765 or PCNPT3_01780 or PCNPT3_02685 or PCNPT3_03730 or PCNPT3_04110 or PCNPT3_07325 or PCNPT3_07565 or PCNPT3_07900 or PCNPT3_10170 or PCNPT3_11120 | -
2'-Deoxyadenosine 5'-triphosphate:oxydized-thioredoxin 2'-oxidoreductase | thioredoxin + ATP <-> thioredoxin disulfide + H2O + dATP | intracellular | 1.17.4.2 | PCNPT3_09265 | -
ATP:dADP phosphotransferase | ATP + dADP <-> dATP + ADP | intracellular | 2.7.4.6 | PCNPT3_01525 or PCNPT3_00520 or PCNPT3_05300 or PCNPT3_09725 | -
dATP:pyruvate 2-O-phosphotransferase | pyruvate + dATP <-> H(+) + dADP + phosphoenolpyruvate | intracellular | 2.7.1.40 | PCNPT3_00520 or PCNPT3_05300 or PCNPT3_09725 or PCNPT3_01525 | -
2'-Deoxyadenosine 5'-diphosphate:oxidized-thioredoxin 2'-oxidoreductase | thioredoxin + ADP <-> thioredoxin disulfide + H2O + dADP | intracellular | 1.17.4.1 | PCNPT3_03295 or PCNPT3_03300 or PCNPT3_12355 or PCNPT3_12360 | -
ATP:dAMP phosphotransferase | dADP + ADP <-> ATP + dAMP | intracellular | 2.7.4.11, 2.7.4.3 | PCNPT3_09915 | -
2'-Deoxyadenosine 5'-monophosphate phosphohydrolase | H2O + dAMP <-> 2'-deoxyadenosine + phosphate | intracellular | 3.1.3.5 | PCNPT3_10035 | -
Deoxyadenosine:orthophosphate ribosyltransferase | adenine + 2-deoxy-alpha-D-ribose 1-phosphate(2-) <-> 2'-deoxyadenosine + phosphate | intracellular | 2.4.2.1, 2.4.2.4 | PCNPT3_10980 | -
ATP:deoxyadenosine 5'-phosphotransferase | H(+) + dAMP + ADP <-> ATP + 2'-deoxyadenosine | intracellular | 2.7.1.74, 2.7.1.76 | PCNPT3_10035 | -
2'-Deoxyguanosine 5'-triphosphate:oxydized-thioredoxin 2'-oxidoreductase | thioredoxin + GTP <-> thioredoxin disulfide + H2O + dGTP(3-) | intracellular | 1.17.4.2 | PCNPT3_09265 | -
ATP:dGDP phosphotransferase | H(+) + ATP + dGDP <-> dGTP(3-) + ADP | intracellular | 2.7.4.6 | PCNPT3_01525 or PCNPT3_00520 or PCNPT3_05300 or PCNPT3_09725 | -
Deoxyguanosine 5'-triphosphate:DNA deoxynucleotidyltransferase (DNA-directed) | diphosphate(3-) + DNA <-> dGTP(3-) + DNA | intracellular | 2.7.7.7 | PCNPT3_00010 or PCNPT3_01755 or PCNPT3_01765 or PCNPT3_01780 or PCNPT3_02685 or PCNPT3_03730 or PCNPT3_04110 or PCNPT3_07325 or PCNPT3_07565 or PCNPT3_07900 or PCNPT3_10170 or PCNPT3_11120 | -
dGTP:pyruvate 2-O-phosphotransferase | pyruvate + dGTP(3-) <-> H(+) + dGDP + phosphoenolpyruvate | intracellular | 2.7.1.40 | PCNPT3_00520 or PCNPT3_05300 or PCNPT3_09725 or PCNPT3_01525 | -
AMP:diphosphate phospho-D-ribosyltransferase | adenine + 5-phosphoribosyl diphosphate <-> diphosphate(3-) + AMP | intracellular | 2.4.2.7, 2.4.2.8 | PCNPT3_07330 | -
IMP:diphosphate phospho-D-ribosyltransferase | hypoxanthine + 5-phosphoribosyl diphosphate <-> diphosphate(3-) + IMP(2-) | intracellular | 2.4.2.8 | PCNPT3_10895 | -
IMP:NAD+ oxidoreductase | H(+) + NADH(2-) + 5'-xanthylate(2-) <-> IMP(2-) + H2O + NAD(+) | intracellular | 1.1.1.205 | PCNPT3_10120 | -
Inosine 5'-triphosphate pyrophosphohydrolase | H2O + ITP(3-) <-> H(+) + diphosphate(3-) + IMP(2-) | intracellular | 3.6.1.-, 3.6.1.19, 3.6.1.8 | PCNPT3_02960 or PCNPT3_01555 | -
IMP 1,2-hydrolase (decyclizing) | IMP(2-) + H2O <-> 5-formamido-1-(5-phospho-D-ribosyl)imidazole-4-carboxamide(2-) | intracellular | 2.1.2.3, 3.5.4.10 | PCNPT3_01830 | -
10-Formyltetrahydrofolate:5'-phosphoribosyl-5-amino-4-imidazolecarboxamide formyltransferase | 10-formyltetrahydrofolate(2-) + 5-amino-1-(5-phospho-D-ribosyl)imidazole-4-carboxamide(2-) <-> 5-formamido-1-(5-phospho-D-ribosyl)imidazole-4-carboxamide(2-) + (6S)-5,6,7,8-tetrahydrofolate | intracellular | 2.1.2.3 | PCNPT3_01830 or PCNPT3_03975 or PCNPT3_05700 | -
5-formaminoimidazole-4-carboxamide-1-beta-D-ribofuranosyl 5'-monophosphate synthetase | ATP + 5-amino-1-(5-phospho-D-ribosyl)imidazole-4-carboxamide(2-) + formate <-> 5-formamido-1-(5-phospho-D-ribosyl)imidazole-4-carboxamide(2-) + ADP + phosphate | intracellular | 6.3.4.- | PCNPT3_01830 | -
10-Formyltetrahydrofolate:5'-phosphoribosylglycinamide formyltransferase | H(+) + N(2)-formyl-N(1)-(5-phospho-D-ribosyl)glycinamide(2-) + (6S)-5,6,7,8-tetrahydrofolate <-> 10-formyltetrahydrofolate(2-) + N(1)-(5-phospho-D-ribosyl)glycinamide(1-) | intracellular | 2.1.2.2 | PCNPT3_03975 or PCNPT3_05700 or PCNPT3_01830 | -
5-Phospho-D-ribosylamine:glycine ligase (ADP-forming) | H(+) + N(1)-(5-phospho-D-ribosyl)glycinamide(1-) + ADP + phosphate <-> glycine + ATP + 5-phosphonato-D-ribosylaminium(1-) | intracellular | 6.3.4.13 | PCNPT3_01835 | -
5'-Inosinate phosphoribohydrolase | hypoxanthine + D-ribose 5-phosphate <-> IMP(2-) + H2O | intracellular | 3.2.2.12 | PCNPT3_10895 | -
XMP:pyrophosphate phosphoribosyltransferase | 9H-xanthine + 5-phosphoribosyl diphosphate <-> diphosphate(3-) + 5'-xanthylate(2-) | intracellular | 2.4.2.22, 2.4.2.8 | PCNPT3_10895 | -
GMP:diphosphate 5-phospho-alpha-D-ribosyltransferase | guanine + 5-phosphoribosyl diphosphate <-> diphosphate(3-) + GMP(3-) | intracellular | 2.4.2.22, 2.4.2.7, 2.4.2.8 | PCNPT3_10895 or PCNPT3_07330 | -
Guanosine 5'-monophosphate phosphohydrolase | guanosine + phosphate <-> GMP(3-) + H2O | intracellular | 3.1.3.1, 3.1.3.2, 3.1.3.25, 3.1.3.31, 3.1.3.5, 3.1.3.6, 3.6.1.11 | PCNPT3_10035 | -
ATP:guanosine 5'-phosphotransferase | H(+) + GMP(3-) + ADP <-> ATP + guanosine | intracellular | 2.7.1.73 | PCNPT3_05715 | -
guanosine:phosphate alpha-D-ribosyltransferase | guanine + alpha-D-ribose 1-phosphate(2-) <-> guanosine + phosphate | intracellular | 2.4.2.1, 2.4.2.15 | PCNPT3_10980 | -
GTP diphosphohydrolase (diphosphate-forming) | H2O + GTP <-> H(+) + diphosphate(3-) + GMP(3-) | intracellular | 3.5.4.25, 3.6.1.19, 3.6.1.55, 3.6.1.8, 3.6.1.9 | PCNPT3_02960 or PCNPT3_01555 | -
XTP pyrophosphohydrolase | H(+) + diphosphate(3-) + 5'-xanthylate(2-) <-> XTP(3-) + H2O | intracellular | 3.6.1.-, 3.6.1.19 | PCNPT3_01555 | -
ATP diphosphohydrolase (diphosphate-forming) | H2O + ATP <-> H(+) + diphosphate(3-) + AMP | intracellular | 3.6.1.8, 6.5.1.1, 6.5.1.3 | PCNPT3_02960 | -
2'-Deoxyinosine-5'-triphosphate pyrophosphohydrolase | dITP + H2O <-> H(+) + diphosphate(3-) + dIMP | intracellular | 3.6.1.-, 3.6.1.19 | PCNPT3_01555 | -
GTP diphosphate-lyase (cyclizing; 3',5'-cyclic-GMP-forming) | diphosphate(3-) + 3',5'-cyclic GMP(1-) <-> GTP | intracellular | 4.6.1.1, 4.6.1.2 | PCNPT3_00395 | -
1-(5'-Phosphoribosyl)-5-amino-4-imidazolecarboxamide:pyrophosphate phosphoribosyltransferase | 5-phosphoribosyl diphosphate + 5-amino-4-imidazolecarboxyamide <-> diphosphate(3-) + 5-amino-1-(5-phospho-D-ribosyl)imidazole-4-carboxamide(2-) | intracellular | 2.4.2.7 | PCNPT3_07330 | -
1-(5'-Phosphoribosyl)-5-amino-4-(N-succinocarboxamide)-imidazole AMP-lyase | (2S)-2-[5-amino-1-(5-O-phosphonato-beta-D-ribosyl)imidazole-4-carboxamido]succinate <-> 5-amino-1-(5-phospho-D-ribosyl)imidazole-4-carboxamide(2-) + fumarate(2-) | intracellular | 4.3.2.2 | PCNPT3_09845 | -
Xanthosine 5'-phosphate phosphohydrolase | H2O + 5'-xanthylate(2-) <-> xanthosine + phosphate | intracellular | 3.1.3.5 | PCNPT3_10035 | -
Xanthosine:orthophosphate ribosyltransferase | 9H-xanthine + alpha-D-ribose 1-phosphate(2-) <-> xanthosine + phosphate | intracellular | 2.4.2.-, 2.4.2.1 | PCNPT3_10980 or PCNPT3_11590 | -
ATP:GDP phosphotransferase | H(+) + GTP + ADP <-> ATP + GDP(2-) | intracellular | 2.7.4.6, 2.7.4.8 | PCNPT3_01525 or PCNPT3_00520 or PCNPT3_05300 or PCNPT3_09725 | -
inosine:phosphate alpha-D-ribosyltransferase | hypoxanthine + alpha-D-ribose 1-phosphate(2-) <-> inosine + phosphate | intracellular | 2.4.2.1, 2.4.2.15, 2.4.2.44 | PCNPT3_10980 | -
ATP:carbamate phosphotransferase | 2 H(+) + carbamoyl phosphate(2-) + ADP <-> CO(2) + NH4(+) + ATP | intracellular | 2.7.2.2 | PCNPT3_02425 | -
ATP:D-ribose-5-phosphate diphosphotransferase | H(+) + AMP + 5-phosphoribosyl diphosphate <-> ATP + D-ribose 5-phosphate | intracellular | 2.7.6.1 | PCNPT3_08890 | -
D-Ribose 1,5-phosphomutase | alpha-D-ribose 1-phosphate(2-) <-> D-ribose 5-phosphate | intracellular | 5.4.2.2, 5.4.2.7 | PCNPT3_10975 or PCNPT3_03065 | -
ADP-ribose ribophosphohydrolase | H2O + ADP-D-ribose <-> 2 H(+) + AMP + D-ribose 5-phosphate | intracellular | 3.6.1.-, 3.6.1.13, 3.6.1.21, 3.6.1.53 | PCNPT3_01505 or PCNPT3_12745 | -
1-(5-Phosphoribosyl)-5-amino-4-carboxyimidazole:L-aspartate ligase (ADP-forming) | H(+) + (2S)-2-[5-amino-1-(5-O-phosphonato-beta-D-ribosyl)imidazole-4-carboxamido]succinate + ADP + phosphate <-> ATP + L-aspartate(1-) + 5-amino-1-(5-phosphonato-D-ribosyl)imidazole-4-carboxylate | intracellular | 6.3.2.6 | PCNPT3_06305 | -
5-carboxyamino-1-(5-phospho-D-ribosyl)imidazole carboxymutase | 5-amino-1-(5-phosphonato-D-ribosyl)imidazole-4-carboxylate <-> 5-carboxylatoamino-1-(5-O-phosphonato-D-ribosyl)imidazole(3-) | intracellular | 5.4.99.18 | PCNPT3_00660 | -
ATP:ADP phosphatransferase | ATP + ADP <-> ATP + ADP | intracellular | 2.4.2.12, 2.7.4.6, 3.6.4.10 | PCNPT3_01525 or PCNPT3_00520 or PCNPT3_05300 or PCNPT3_09725 | -
ATP:AMP phosphotransferase | AMP + ATP <-> 2 ADP | intracellular | 2.7.4.3 | PCNPT3_09915 | -
ATP:IDP phosphotransferase | H(+) + ATP + IDP <-> ITP(3-) + ADP | intracellular | 2.7.4.6 | PCNPT3_01525 | -
guanosine 3'-diphosphate 5'-triphosphate 5'-phosphohydrolase | 2 H(+) + guanosine 3',5'-bis(diphosphate) + phosphate <-> H(+) + guanosine 3'-diphosphate 5'-triphosphate + H2O | intracellular | 3.6.1.11, 3.6.1.40 | PCNPT3_01705 | -
ATP:GTP 3'-diphosphotransferase | H(+) + AMP + guanosine 3'-diphosphate 5'-triphosphate <-> ATP + GTP | intracellular | 2.7.6.5 | PCNPT3_02275 | -
P1,P4-bis(5'-adenosyl)-tetraphosphate nucleotidebisphosphohydrolase | 2 H(+) + 2 ADP <-> P(1),P(4)-bis(5'-adenosyl) tetraphosphate(4-) + H2O | intracellular | 3.6.1.41 | PCNPT3_03855 | -
2',3'-Cyclic GMP 3'-nucleotidohydrolase | H2O + 2',3'-cyclic GMP <-> H(+) + 3'-GMP | intracellular | 3.1.4.16 | PCNPT3_07860 | -
2',3'-Cyclic AMP 3'-nucleotidohydrolase | H2O + 2',3'-cyclic AMP <-> H(+) + 3'-AMP | intracellular | 3.1.4.16 | PCNPT3_07860 | -
ATP phosphohydrolase | H2O + ATP <-> H(+) + ADP + phosphate | intracellular | 3.6.3.6 | PCNPT3_02960 | -
ATP:dIDP phosphotransferase | dIDP + ATP <-> dITP + ADP | intracellular | 2.7.4.6 | PCNPT3_01525 | -
ATP:adenosine 5'-phosphotransferase | H(+) + AMP + ADP <-> adenosine + ATP | intracellular | 2.7.1.20, 2.7.1.74 | PCNPT3_10035 | -
Adenosine 5'-monophosphate phosphohydrolase | adenosine + phosphate <-> AMP + H2O | intracellular | 3.1.3.1, 3.1.3.2, 3.1.3.31, 3.1.3.5, 3.1.3.6, 3.6.1.11, 3.6.1.5, 3.6.1.9 | PCNPT3_10035 | -
Adenosine:phosphate alpha-D-ribosyltransferase | adenosine + phosphate <-> adenine + alpha-D-ribose 1-phosphate(2-) | intracellular | 2.4.2.1, 2.4.2.28 | PCNPT3_10980 | -
Adenosine ribohydrolase | H2O + adenosine <-> adenine + beta-D-ribose | intracellular | 3.2.2.1, 3.2.2.7, 3.2.2.8 | PCNPT3_10980 | -

Genes: PCNPT3_00520, PCNPT3_05300, PCNPT3_09725, PCNPT3_01525, PCNPT3_07755, PCNPT3_08890, PCNPT3_10975, PCNPT3_03065, PCNPT3_03295, PCNPT3_03300, PCNPT3_12355, PCNPT3_12360, PCNPT3_06015, PCNPT3_01835, PCNPT3_03975, PCNPT3_05700, PCNPT3_01830, PCNPT3_03980, PCNPT3_09845, PCNPT3_06305, PCNPT3_09080, PCNPT3_00395, PCNPT3_00760, PCNPT3_01155, PCNPT3_11995, PCNPT3_12000, PCNPT3_09265, PCNPT3_00010, PCNPT3_01755, PCNPT3_01765, PCNPT3_01780, PCNPT3_02685, PCNPT3_03730, PCNPT3_04110, PCNPT3_07325, PCNPT3_07565, PCNPT3_07900, PCNPT3_10170, PCNPT3_11120, PCNPT3_09915, PCNPT3_02225, PCNPT3_10035, PCNPT3_07330, PCNPT3_09555, PCNPT3_10980, PCNPT3_11590, PCNPT3_05715, PCNPT3_10120, PCNPT3_10115, PCNPT3_10895, PCNPT3_00765, PCNPT3_01705, PCNPT3_02275, PCNPT3_03855, PCNPT3_01545, PCNPT3_02960, PCNPT3_01555, PCNPT3_07860, PCNPT3_04410, PCNPT3_01505, PCNPT3_12745, PCNPT3_02425, PCNPT3_00660